Biosynthesis of cofactors - Borreliella americana
KEGG pathway bame01240
Organism: Borreliella americana (Prokaryotes > Bacteria > Spirochaetota > Borreliella)
Derived from the reference map by orthology, which does not show that the pathway is active here.
Class: Pathway map

## Pyrimidine ribonucleotide biosynthesis, UMP => UDP/UTP,CDP/CTP (module M00052, complete in this genome)
1) UMP <=> UDP. ATP + UMP <=> ADP + UDP (R00158, EC 2.7.4.22). Catalysed by uridylate kinase: pyrH (QIA01_02840).
2) UDP <=> UTP. ATP + UDP <=> ADP + UTP (R00156, EC 2.7.4.6). Catalysed by nucleoside-diphosphate kinase: QIA01_02310.
3) UTP => CTP. ATP + UTP + Ammonia <=> ADP + Orthophosphate + CTP (R00571, EC 6.3.4.2). Catalysed by CTP synthase: pyrG (QIA01_02860). Alternatively: ATP + UTP + L-Glutamine + H2O <=> ADP + Orthophosphate + CTP + L-Glutamate (R00573, EC 6.3.4.2). Catalysed by CTP synthase: pyrG.
4) CTP <=> CDP. ATP + CDP <=> ADP + CTP (R00570, EC 2.7.4.6). Catalysed by nucleoside-diphosphate kinase: QIA01_02310.

## Coenzyme A biosynthesis, pantothenate => CoA (module M00120, complete in this genome)
1) Pantothenate => D-4'-Phosphopantothenate. ATP + Pantothenate <=> ADP + D-4'-Phosphopantothenate (R03018, EC 2.7.1.33). Catalysed by type III pantothenate kinase: QIA01_02610.
2) D-4'-Phosphopantothenate => (R)-4'-Phosphopantothenoyl-L-cysteine. CTP + D-4'-Phosphopantothenate + L-Cysteine <=> CMP + Diphosphate + (R)-4'-Phosphopantothenoyl-L-cysteine (R04231, EC 6.3.2.5). Catalysed by phosphopantothenoylcysteine decarboxylase / phosphopantothenate---cysteine ligase: coaBC (QIA01_04095).
3) (R)-4'-Phosphopantothenoyl-L-cysteine => Pantetheine 4'-phosphate. (R)-4'-Phosphopantothenoyl-L-cysteine <=> Pantetheine 4'-phosphate + CO2 (R03269, EC 4.1.1.36). Catalysed by phosphopantothenoylcysteine decarboxylase / phosphopantothenate---cysteine ligase: coaBC.
4) Pantetheine 4'-phosphate => Dephospho-CoA. ATP + Pantetheine 4'-phosphate <=> Diphosphate + Dephospho-CoA (R03035, EC 2.7.7.3). Catalysed by pantetheine-phosphate adenylyltransferase: coaD (QIA01_03525).
5) Dephospho-CoA => CoA. ATP + Dephospho-CoA <=> ADP + CoA (R00130, EC 2.7.1.24). Catalysed by dephospho-CoA kinase: coaE (QIA01_02715).

## C1-unit interconversion, prokaryotes (module M00140, partly present)
1) Tetrahydrofolate => 5,10-Methylenetetrahydrofolate. 5,10-Methylenetetrahydrofolate + Glycine + H2O <=> Tetrahydrofolate + L-Serine (R00945, EC 2.1.2.1). Catalysed by glycine hydroxymethyltransferase: glyA (QIA01_02990).
2) 5,10-Methylenetetrahydrofolate <=> 5,10-Methenyltetrahydrofolate. 5,10-Methylenetetrahydrofolate + NADP+ <=> 5,10-Methenyltetrahydrofolate + NADPH (R01220, EC 1.5.1.5). Catalysed by methylenetetrahydrofolate dehydrogenase (NADP+) / methenyltetrahydrofolate cyclohydrolase: QIA01_00130.
3) 5,10-Methenyltetrahydrofolate <=> 10-Formyltetrahydrofolate. 5,10-Methenyltetrahydrofolate + H2O <=> 10-Formyltetrahydrofolate + H+ (R01655, EC 3.5.4.9). Catalysed by methylenetetrahydrofolate dehydrogenase (NADP+) / methenyltetrahydrofolate cyclohydrolase: QIA01_00130.
4) 10-Formyltetrahydrofolate => Tetrahydrofolate. Reaction R00943. No gene is listed for this step.

## Adenine ribonucleotide biosynthesis, IMP => ADP,ATP (module M00049, partly present)
1) IMP => N6-(1,2-Dicarboxyethyl)-AMP. Reaction R01135. No gene is listed for this step.
2) N6-(1,2-Dicarboxyethyl)-AMP => AMP. Reaction R01083. No gene is listed for this step.
3) AMP => ADP. ATP + AMP <=> 2 ADP (R00127, EC 2.7.4.3). Catalysed by adenylate kinase: QIA01_02040.
4) ADP => ATP. ATP + NDP <=> ADP + Nucleoside triphosphate (R00331, EC 2.7.4.6). Catalysed by nucleoside-diphosphate kinase: QIA01_02310.

## Further reactions
L-Glutamate => L-Glutamyl-tRNA(Glu). tRNA(Glu) + L-Glutamate + ATP <=> L-Glutamyl-tRNA(Glu) + Diphosphate + AMP (R05578, EC 6.1.1.17). Catalysed by glutamyl-tRNA synthetase: gltX (QIA01_01815).
Nicotinate D-ribonucleotide => Deamino-NAD+. ATP + Nicotinate D-ribonucleotide <=> Diphosphate + Deamino-NAD+ (R03005, EC 2.7.7.18). Catalysed by nicotinate-nucleotide adenylyltransferase: nadD (QIA01_03940).
Deamino-NAD+ => NAD+. ATP + Deamino-NAD+ + L-Glutamine + H2O <=> AMP + Diphosphate + NAD+ + L-Glutamate (R00257, EC 6.3.5.1). Catalysed by NAD+ synthase (glutamine-hydrolysing): nadE (QIA01_02585).
D-Fructose 6-phosphate => D-Mannose 6-phosphate. D-Mannose 6-phosphate <=> D-Fructose 6-phosphate (R00772, EC 5.3.1.8). Catalysed by mannose-6-phosphate isomerase: manA (QIA01_01995).
D-Glucose 1-phosphate => UDP-glucose. UTP + D-Glucose 1-phosphate <=> Diphosphate + UDP-glucose (R00289, EC 2.7.7.9). Catalysed by UTP--glucose-1-phosphate uridylyltransferase: QIA01_00015, QIA01_01020.
NAD+ => NADP+. ATP + NAD+ <=> ADP + NADP+ (R00104, EC 2.7.1.23). Catalysed by NAD+ kinase: QIA01_01535.
UDP-glucuronate <=> UDP-D-galacturonate (R01385, EC 5.1.3.6). Catalysed by UDP-glucuronate 4-epimerase: QIA01_02190.
Pyridoxal <=> Pyridoxal phosphate. ATP + Pyridoxal <=> ADP + Pyridoxal phosphate (R00174, EC 2.7.1.35). Catalysed by pyridoxine kinase: QIA01_03865.
L-Methionine => S-Adenosyl-L-methionine. Orthophosphate + Diphosphate + S-Adenosyl-L-methionine <=> ATP + L-Methionine + H2O (R00177, EC 2.5.1.6). Catalysed by S-adenosylmethionine synthetase: metK (QIA01_01835).
Nicotinamide => Nicotinate. Nicotinamide + H2O <=> Nicotinate + Ammonia (R01268, EC 3.5.1.19). Catalysed by nicotinamidase/pyrazinamidase: QIA01_05200.
Nicotinate => Nicotinate D-ribonucleotide. Nicotinate D-ribonucleotide + Diphosphate + ADP + Orthophosphate <=> Nicotinate + 5-Phospho-alpha-D-ribose 1-diphosphate + ATP + H2O + H+ (R01724, EC 6.3.4.21). Catalysed by nicotinate phosphoribosyltransferase: QIA01_03195.
Pyridoxine <=> Pyridoxine phosphate. ATP + Pyridoxine <=> ADP + Pyridoxine phosphate (R01909, EC 2.7.1.35). Catalysed by pyridoxine kinase: QIA01_03865.

## Modules complete in this genome
Pyrimidine ribonucleotide biosynthesis, UMP => UDP/UTP,CDP/CTP (M00052)
Coenzyme A biosynthesis, pantothenate => CoA (M00120)
